Phenylalanine metabolism in Blautia nov ERR2230066
Subsystem of AGORA2 Blautia nov ERR2230066, a genome-scale metabolic model of Blautia nov ERR2230066, version 2.01. It holds 10 reactions and 12 genes.

1. 3-deoxy-D-arabino-heptulosonate 7-phosphate synthetase, EC 4.1.2.15
   D-Erythrose 4-phosphate + H2O + Phosphoenolpyruvate -> 2-Dehydro-3-deoxy-D-arabino-heptonate 7-phosphate + phosphate  (cytosol)
   Genes: unknown genes and ERR2230066.contigs.RAST.CDS.2033
   MetaNetX MNXR1486

2. 3-dehydroquinate synthase, EC 4.2.3.4
   2-Dehydro-3-deoxy-D-arabino-heptonate 7-phosphate -> 3-Dehydroquinate + phosphate  (cytosol)
   Genes: ERR2230066.contigs.RAST.CDS.1966
   MetaNetX MNXR1594

3. 3-dehydroquinate dehydratase, irreversible, EC 4.2.1.10
   3-Dehydroquinate -> 3-Dehydroshikimate + H2O  (cytosol)
   Genes: ERR2230066.contigs.RAST.CDS.1853
   MetaNetX MNXR55233

4. shikimate dehydrogenase, EC 1.1.1.25
   3-Dehydroshikimate + H+ + NADPH <-> NADP+ + Shikimate  (cytosol)
   Genes: ERR2230066.contigs.RAST.CDS.1857 or ERR2230066.contigs.RAST.CDS.1858
   MetaNetX MNXR55917

5. shikimate kinase, EC 2.7.1.71
   ATP + Shikimate -> ADP + H+ + Shikimate 5-phosphate  (cytosol)
   Genes: ERR2230066.contigs.RAST.CDS.1848 or ERR2230066.contigs.RAST.CDS.608
   MetaNetX MNXR4842

6. 3-phosphoshikimate 1-carboxyvinyltransferase, EC 2.5.1.19
   Phosphoenolpyruvate + Shikimate 5-phosphate <-> 5-O-(1-Carboxyvinyl)-3-phosphoshikimate + phosphate  (cytosol)
   Genes: ERR2230066.contigs.RAST.CDS.572
   MetaNetX MNXR4464

7. chorismate synthase, EC 4.2.3.5
   5-O-(1-Carboxyvinyl)-3-phosphoshikimate -> chorismate + phosphate  (cytosol)
   Genes: ERR2230066.contigs.RAST.CDS.2023
   MetaNetX MNXR1160

8. L-arogenate:2-oxoglutarate aminotransferase, EC 2.6.1.57
   L-Arogenate + Oxaloacetate <-> L-aspartate + Prephenate  (cytosol)
   Genes: ERR2230066.contigs.RAST.CDS.1830
   MetaNetX MNXR8691

9. prephenate dehydratase, EC 4.2.1.51
   H+ + Prephenate -> CO2 + H2O + keto-phenylpyruvate  (cytosol)
   Genes: ERR2230066.contigs.RAST.CDS.2970
   MetaNetX MNXR4404

10. Phenylalanine Transaminase, EC 2.6.1.1, 2.6.1.42, 2.6.1.5, 2.6.1.57, 2.6.1.58, 2.6.1.9
   2-Oxoglutarate + L-phenylalanine <-> L-glutamate + keto-phenylpyruvate  (cytosol)
   Genes: ERR2230066.contigs.RAST.CDS.1830 or (unknown gene and ERR2230066.contigs.RAST.CDS.1309)
   Rhea 25155; KEGG R00694; MetaNetX MNXR102631

Genes: ERR2230066.contigs.RAST.CDS.2023, ERR2230066.contigs.RAST.CDS.2033, ERR2230066.contigs.RAST.CDS.1966, ERR2230066.contigs.RAST.CDS.1853, ERR2230066.contigs.RAST.CDS.1830, ERR2230066.contigs.RAST.CDS.1309, ERR2230066.contigs.RAST.CDS.2970, ERR2230066.contigs.RAST.CDS.572, ERR2230066.contigs.RAST.CDS.1857, ERR2230066.contigs.RAST.CDS.1858, ERR2230066.contigs.RAST.CDS.1848, ERR2230066.contigs.RAST.CDS.608